Transport, thylakoid lumen in an organism or community that the file does not name
Subsystem of iPiccel954_patched (pnnl/p_celeri_GEM), a genome-scale metabolic model of an organism or community that the file does not name. It holds 16 reactions.

1. alpha-carotene_transport
   alpha-Carotene [chloroplast] <=> alpha-Carotene [thylakoid lumen]

2. beta carotene transport (Thylakoid Lumen)
   beta-Carotene [thylakoid lumen] => beta-Carotene [chloroplast]

3. chlorophyll a transport, lumen
   Chlorophyll a [chloroplast] <=> Chlorophyll a [thylakoid lumen]

4. chlorophyllide b transport, lumen
   Chlorophyllide b [chloroplast] <=> Chlorophyllide b [thylakoid lumen]

5. gamma-carotene_transport
   gamma-Carotene [chloroplast] => gamma-Carotene [thylakoid lumen]

6. Geranylgeranyl diphosphate transport via diffusion, thylakoid lumen
   Geranylgeranyl diphosphate [chloroplast] <=> Geranylgeranyl diphosphate [thylakoid lumen]

7. oxidized glutathione transport via diffusion, lumen
   Oxidized glutathione [chloroplast] <=> Oxidized glutathione [thylakoid lumen]

8. reduced glutathione transport via diffusion, lumen
   Reduced glutathione [chloroplast] <=> Reduced glutathione [thylakoid lumen]

9. H2O transport by passive diffusion, Thylakoid Lumen
   H2O [thylakoid lumen] <=> H2O [chloroplast]

10. proton transport via diffusion, thylakoid lumen
   <=>

11. NADPH transport by free diffusion, Thylakoid Lumen
   NADPH [chloroplast] <=> NADPH [thylakoid lumen]

12. NADP transport by free diffusion, Thylakoid Lumen
   NADP+ [chloroplast] <=> NADP+ [thylakoid lumen]

13. O2 transport (diffusion), Thylakoid Lumen
   O2 [chloroplast] <=> O2 [thylakoid lumen]

14. Isopentenyl diphosphate transport via diffusion, thylakoid lumen
   Phytyl diphosphate [chloroplast] <=> Phytyl diphosphate [thylakoid lumen]

15. Diphosphate transport via diffusion, thylakoid lumen
   Diphosphate [chloroplast] <=> Diphosphate [thylakoid lumen]

16. chlorophyllide a transport via ABC system, thylakoid lumen
   ATP [chloroplast] + Chlorophyllide a [thylakoid lumen] + H2O [chloroplast] <=> ADP [chloroplast] + Chlorophyllide a [chloroplast] + Phosphate [chloroplast]